One subsystem of AGORA2 Streptococcus pneumoniae SPAR55, a genome-scale metabolic model of Streptococcus pneumoniae SPAR55, version 2.01: 164 reactions and 110 genes.

- ATP + H2O => ADP + H+ + phosphate in the cytosol. Demand for ATP, Cytosolic, no gene assigned.
- => DNA replication in the cytosol. DNA replication, encoded by SPAR55_RS12040 and SPAR55_RS07410 and SPAR55_RS03480 and SPAR55_RS07155 and SPAR55_RS07145 and SPAR55_RS03485 and SPAR55_RS10505 and SPAR55_RS11405 and unknown gene and SPAR55_RS06685 and SPAR55_RS12035 and SPAR55_RS07225 and SPAR55_RS10650 and SPAR55_RS10485 and SPAR55_RS08675 and SPAR55_RS11275 and unknown gene and SPAR55_RS08755 and SPAR55_RS09985 and SPAR55_RS07600 and SPAR55_RS06910 and SPAR55_RS10745 and SPAR55_RS08540.
- => Protein biosynthesis in the cytosol. Protein biosynthesis, encoded by SPAR55_RS12730 and SPAR55_RS05220 and SPAR55_RS04560 and SPAR55_RS05245 and SPAR55_RS04200 and SPAR55_RS09170 and SPAR55_RS04270 and SPAR55_RS04185 and SPAR55_RS14450 and SPAR55_RS03670 and SPAR55_RS10555 and SPAR55_RS09675 and unknown gene and SPAR55_RS04235 and SPAR55_RS04280 and SPAR55_RS04145 and SPAR55_RS04170 and SPAR55_RS08935 and SPAR55_RS04165 and SPAR55_RS08905 and SPAR55_RS14390 and SPAR55_RS04160 and SPAR55_RS04565 and SPAR55_RS11025 and SPAR55_RS10865 and SPAR55_RS04220 and SPAR55_RS05100 and SPAR55_RS10545 and SPAR55_RS04180 and SPAR55_RS04225 and SPAR55_RS10890 and SPAR55_RS04210 and SPAR55_RS09980 and SPAR55_RS03435 and SPAR55_RS04155 and SPAR55_RS04195 and SPAR55_RS07725 and (SPAR55_RS12905 or SPAR55_RS14385 or SPAR55_RS07780) and SPAR55_RS09445 and SPAR55_RS05805 and SPAR55_RS13430 and SPAR55_RS07720 and SPAR55_RS13265 and SPAR55_RS06450 and SPAR55_RS04240 and SPAR55_RS03635 and SPAR55_RS05850 and SPAR55_RS13310 and SPAR55_RS13880 and SPAR55_RS09300 and SPAR55_RS04375 and SPAR55_RS06815 and SPAR55_RS03565 and SPAR55_RS04230 and SPAR55_RS07065 and SPAR55_RS05860 and SPAR55_RS14495 and SPAR55_RS06740 and SPAR55_RS04190 and SPAR55_RS09165 and SPAR55_RS04440 and SPAR55_RS09990 and SPAR55_RS05225 and SPAR55_RS11400 and SPAR55_RS05230 and SPAR55_RS04215 and SPAR55_RS04265 and SPAR55_RS04445 and SPAR55_RS04150 and SPAR55_RS04140 and SPAR55_RS04175 and SPAR55_RS04260 and SPAR55_RS06085 and SPAR55_RS09680 and SPAR55_RS09995 and SPAR55_RS04205 and SPAR55_RS05905.
- => RNA transcription in the cytosol. RNA transcription, encoded by SPAR55_RS08575 and SPAR55_RS06765 and SPAR55_RS10075 and unknown gene and SPAR55_RS08680 and SPAR55_RS08570 and SPAR55_RS12575 and SPAR55_RS13050 and SPAR55_RS12580 and SPAR55_RS10740 and SPAR55_RS05730 and unknown gene and SPAR55_RS04275.
Boundary reactions, cytosol, leaves the system: 5-deoxyribose; 5-Methylthio-D-ribose; Hydroquinone; Sodium; L-homocysteine; Ubiquinol-8; teichuronic acid (GlcA + GalNac, 45 repeating unit).
Boundary reactions, cytosol, both ways: 4,5-dihydroxy-2,3-pentanedione; Produced biomass; Peptidoglycan polymer (n-1 subunits).
Boundary reactions, extracellular space, both ways: 1,2-Diacyl-sn-glycerol (dioctadecanoyl, n-C18:0); meso-2,6-Diaminoheptanedioate; 4-Aminobenzoate; 4-Amino-5-hydroxymethyl-2-methylpyrimidine; 7-Aminoclonazepam; Tyr-194 of apo-glycogenin protein (primer for glycogen synthesis); Acetate; Acetaldehyde; N-acetyl-D-glucosamine; N-acetylneuraminate; Adenine; Adenosylcobalamin; L-alanine; L-alanyl-L-aspartate; L-alanyl-L-glutamine; L-alanyl-L-glutamate; L-alanylglycine; L-alanyl-L-histidine; L-alanyl-L-leucine; L-alanyl-L-threonine; 7-Amino Nitrozepam; L-arabinose; Arbutin; L-arginine; L-asparagine; L-aspartate; Biotin; calcium(2+); Cadmium; cellobiose; L-cysteinylglycine; Chloramphenicol; Chloride; Carbon dioxide; Co2+; Cu2+; L-cysteine; Clonazepam; Gemcitabine; 2,2-Difluorodeoxyuridine; Ethanol; formaldehyde; Fe2+; Fe3+; Folate; Formate; D-Fructose; Fumarate; D-Galactose; galactitol; D-Glucosamine; glycolaldehyde; D-glucose; D-glucuronate; L-glutamine; L-glutamate; Glycine; Glycyl-L-asparagine; Glycyl-L-aspartate; glycine betaine; Glycerol; Gly-Cys; Glycyl-L-glutamine; Glycyl-L-glutamate; glycogen, structure 2 (glycogenin-1,6-{7[1,4-Glc], 4[1,4-Glc]}); glycogen, structure 4 (glycogenin-1,6-{2[1,4-Glc], [1,4-Glc]}); glycogen, structure 5 (glycogenin-2[1,4-Glc]); Glycylleucine; Glycyl-L-methionine; Glycylphenylalanine; Glycylproline; Glycyl-L-tyrosine; proton; Water; Hydrogen sulfide; hyaluronan; hyaluronan degradation product 1; hyaluronan biosynthesis, precursor 1; Hg2+; L-histidine; Hypoxanthine; L-isoleucine; Chicory inulin; potassium; Kestose (2 fru, 1 glc inulin-type fructo-oligosaccharide); Kestopentaose (4 fru, 1 glc inulin-type fructo-oligosaccharide); Kestotetraose (3 fru, 1 glc inulin-type fructo-oligosaccharide); L-lactate; Lactulose; Lactose; L-leucine; L-lysine; Maltose; Maltohexaose; maltotriose; D-Mannose; mannotriose (beta-1,4); D-Methionine; L-methionine; L-methionyl-L-alanine; L-methionine-R-sulfoxide; L-Methionine Sulfoxide; magnesium; Mn2+; D-Mannitol; Menaquinone 7; Menaquinone 8; Sodium; Nicotinate; Nicotinamide; Nitrosochloramphenicol; Ammonium; NMN; Nitrate; Nitrazepam, Benzalin, Neozepam; O2; Ornithine; Lead; L-phenylalanine; Protoheme; hydrogenphosphate; (R)-Pantothenate; L-proline; Putrescine; Pyridoxine; Ubiquinone-8; Raffinose; Riboflavin; Salicin; D-glucitol; Siroheme; sulfate; Spermidine; Stachyose; Succinate; Sucrose; Thiamin; L-threonine; Thymidine; trimethylamine; Trimethylamine N-oxide; Trehalose; L-tryptophan; L-tyrosine; uracil; Urea; L-valine; Xanthine; aldehydo-D-xylose; Zinc.

Genes: SPAR55_RS12040, SPAR55_RS07410, SPAR55_RS03480, SPAR55_RS07155, SPAR55_RS07145, SPAR55_RS03485, SPAR55_RS10505, SPAR55_RS11405, SPAR55_RS06685, SPAR55_RS12035, SPAR55_RS07225, SPAR55_RS10650, SPAR55_RS10485, SPAR55_RS08675, SPAR55_RS11275, SPAR55_RS08755, SPAR55_RS09985, SPAR55_RS07600, SPAR55_RS06910, SPAR55_RS10745, SPAR55_RS08540, SPAR55_RS12730, SPAR55_RS05220, SPAR55_RS04560, SPAR55_RS05245, SPAR55_RS04200, SPAR55_RS09170, SPAR55_RS04270, SPAR55_RS04185, SPAR55_RS14450, SPAR55_RS03670, SPAR55_RS10555, SPAR55_RS09675, SPAR55_RS04235, SPAR55_RS04280, SPAR55_RS04145, SPAR55_RS04170, SPAR55_RS08935, SPAR55_RS04165, SPAR55_RS08905, SPAR55_RS14390, SPAR55_RS04160, SPAR55_RS04565, SPAR55_RS11025, SPAR55_RS10865, SPAR55_RS04220, SPAR55_RS05100, SPAR55_RS10545, SPAR55_RS04180, SPAR55_RS04225, SPAR55_RS10890, SPAR55_RS04210, SPAR55_RS09980, SPAR55_RS03435, SPAR55_RS04155, SPAR55_RS04195, SPAR55_RS07725, SPAR55_RS12905, SPAR55_RS14385, SPAR55_RS07780, SPAR55_RS09445, SPAR55_RS05805, SPAR55_RS13430, SPAR55_RS07720, SPAR55_RS13265, SPAR55_RS06450, SPAR55_RS04240, SPAR55_RS03635, SPAR55_RS05850, SPAR55_RS13310, SPAR55_RS13880, SPAR55_RS09300, SPAR55_RS04375, SPAR55_RS06815, SPAR55_RS03565, SPAR55_RS04230, SPAR55_RS07065, SPAR55_RS05860, SPAR55_RS14495, SPAR55_RS06740, SPAR55_RS04190, SPAR55_RS09165, SPAR55_RS04440, SPAR55_RS09990, SPAR55_RS05225, SPAR55_RS11400, SPAR55_RS05230, SPAR55_RS04215, SPAR55_RS04265, SPAR55_RS04445, SPAR55_RS04150, SPAR55_RS04140, SPAR55_RS04175, SPAR55_RS04260, SPAR55_RS06085, SPAR55_RS09680, SPAR55_RS09995, SPAR55_RS04205, SPAR55_RS05905, SPAR55_RS08575, SPAR55_RS06765, SPAR55_RS10075, SPAR55_RS08680, SPAR55_RS08570, SPAR55_RS12575, SPAR55_RS13050, SPAR55_RS12580, SPAR55_RS10740, SPAR55_RS05730, SPAR55_RS04275

Subsystem: Exchange/demand reaction